ppGpp biosynthesis in an organism or community that the file does not name
Subsystem of miBC2022_Anaerotardibacter_muris_CLA_AA_M13-draft (thh32/MiMiC2), a genome-scale metabolic model of an organism or community that the file does not name. It holds 3 reactions and 1 gene.

1. ATP:GTP 3'-diphosphotransferase, EC 2.7.6.5
   ATP + GTP -> 2 H+ + AMP + Guanosine 5'-triphosphate,3'-diphosphate  (cytosol)
   Genes: NODE_7_length_90798_cov_54.412892_64373_66526
   KEGG R00429; MetaNetX MNXR100457

2. GDP diphosphokinase, EC 2.7.6.5
   ATP + GDP -> 2 H+ + AMP + Guanosine 3',5'-bis(diphosphate)  (cytosol)
   Genes: NODE_7_length_90798_cov_54.412892_64373_66526
   MetaNetX MNXR100088

3. guanosine-3',5'-bis(diphosphate) 3'-diphosphohydrolase, EC 3.1.7.2
   H2O + Guanosine 3',5'-bis(diphosphate) -> PPi + GDP  (cytosol)
   Genes: NODE_7_length_90798_cov_54.412892_64373_66526
   KEGG R00336; MetaNetX MNXR103109